Cardiolipin synthase (gene CRLS1, UniProt Q9UJA2, HMDBP03379, locus 20p13-p12.3); also called CLS, Protein GCD10 homolog (part 44 of 79)

Organism: Homo sapiens

Pathways:
Cardiolipin Biosynthesis CL(i-12:0/i-15:0/a-25:0/a-25:0) (SMP52127); Cardiolipin Biosynthesis CL(i-12:0/i-15:0/a-25:0/i-12:0) (SMP52128); Cardiolipin Biosynthesis CL(i-12:0/i-15:0/a-25:0/i-13:0) (SMP52129); Cardiolipin Biosynthesis CL(i-12:0/i-15:0/a-25:0/i-14:0) (SMP52130); Cardiolipin Biosynthesis CL(i-12:0/i-15:0/a-25:0/i-15:0) (SMP52131); Cardiolipin Biosynthesis CL(i-12:0/i-15:0/a-25:0/i-16:0) (SMP52132); Cardiolipin Biosynthesis CL(i-12:0/i-15:0/a-25:0/i-17:0) (SMP52133); Cardiolipin Biosynthesis CL(i-12:0/i-15:0/a-25:0/i-18:0) (SMP52134); Cardiolipin Biosynthesis CL(i-12:0/i-15:0/a-25:0/i-19:0) (SMP52135); Cardiolipin Biosynthesis CL(i-12:0/i-15:0/a-25:0/i-20:0) (SMP52136); Cardiolipin Biosynthesis CL(i-12:0/i-15:0/a-25:0/i-21:0) (SMP52137); Cardiolipin Biosynthesis CL(i-12:0/i-15:0/a-25:0/i-22:0) (SMP52138); Cardiolipin Biosynthesis CL(i-12:0/i-15:0/a-25:0/i-24:0) (SMP52139); Cardiolipin Biosynthesis CL(i-12:0/i-15:0/i-12:0/18:2(9Z,11Z)) (SMP52140); Cardiolipin Biosynthesis CL(i-12:0/i-15:0/i-12:0/a-13:0) (SMP52141); Cardiolipin Biosynthesis CL(i-12:0/i-15:0/i-12:0/a-15:0) (SMP52142); Cardiolipin Biosynthesis CL(i-12:0/i-15:0/i-12:0/a-17:0) (SMP52143); Cardiolipin Biosynthesis CL(i-12:0/i-15:0/i-12:0/a-21:0) (SMP52144); Cardiolipin Biosynthesis CL(i-12:0/i-15:0/i-12:0/a-25:0) (SMP52145); Cardiolipin Biosynthesis CL(i-12:0/i-15:0/i-12:0/i-12:0) (SMP52146); Cardiolipin Biosynthesis CL(i-12:0/i-15:0/i-12:0/i-13:0) (SMP52147); Cardiolipin Biosynthesis CL(i-12:0/i-15:0/i-12:0/i-14:0) (SMP52148); Cardiolipin Biosynthesis CL(i-12:0/i-15:0/i-12:0/i-15:0) (SMP52149); Cardiolipin Biosynthesis CL(i-12:0/i-15:0/i-12:0/i-16:0) (SMP52150); Cardiolipin Biosynthesis CL(i-12:0/i-15:0/i-12:0/i-17:0) (SMP52151); Cardiolipin Biosynthesis CL(i-12:0/i-15:0/i-12:0/i-18:0) (SMP52152); Cardiolipin Biosynthesis CL(i-12:0/i-15:0/i-12:0/i-19:0) (SMP52153); Cardiolipin Biosynthesis CL(i-12:0/i-15:0/i-12:0/i-20:0) (SMP52154); Cardiolipin Biosynthesis CL(i-12:0/i-15:0/i-12:0/i-21:0) (SMP52155); Cardiolipin Biosynthesis CL(i-12:0/i-15:0/i-12:0/i-22:0) (SMP52156); Cardiolipin Biosynthesis CL(i-12:0/i-15:0/i-12:0/i-24:0) (SMP52157); Cardiolipin Biosynthesis CL(i-12:0/i-15:0/i-13:0/18:2(9Z,11Z)) (SMP52158); Cardiolipin Biosynthesis CL(i-12:0/i-15:0/i-13:0/a-13:0) (SMP52159); Cardiolipin Biosynthesis CL(i-12:0/i-15:0/i-13:0/a-15:0) (SMP52160); Cardiolipin Biosynthesis CL(i-12:0/i-15:0/i-13:0/a-17:0) (SMP52161); Cardiolipin Biosynthesis CL(i-12:0/i-15:0/i-13:0/a-21:0) (SMP52162); Cardiolipin Biosynthesis CL(i-12:0/i-15:0/i-13:0/a-25:0) (SMP52163); Cardiolipin Biosynthesis CL(i-12:0/i-15:0/i-13:0/i-12:0) (SMP52164); Cardiolipin Biosynthesis CL(i-12:0/i-15:0/i-13:0/i-13:0) (SMP52165); Cardiolipin Biosynthesis CL(i-12:0/i-15:0/i-13:0/i-14:0) (SMP52166); Cardiolipin Biosynthesis CL(i-12:0/i-15:0/i-13:0/i-15:0) (SMP52167); Cardiolipin Biosynthesis CL(i-12:0/i-15:0/i-13:0/i-16:0) (SMP52168); Cardiolipin Biosynthesis CL(i-12:0/i-15:0/i-13:0/i-17:0) (SMP52169); Cardiolipin Biosynthesis CL(i-12:0/i-15:0/i-13:0/i-18:0) (SMP52170); Cardiolipin Biosynthesis CL(i-12:0/i-15:0/i-13:0/i-19:0) (SMP52171); Cardiolipin Biosynthesis CL(i-12:0/i-15:0/i-13:0/i-20:0) (SMP52172); Cardiolipin Biosynthesis CL(i-12:0/i-15:0/i-13:0/i-21:0) (SMP52173); Cardiolipin Biosynthesis CL(i-12:0/i-15:0/i-13:0/i-22:0) (SMP52174); Cardiolipin Biosynthesis CL(i-12:0/i-15:0/i-13:0/i-24:0) (SMP52175); Cardiolipin Biosynthesis CL(i-12:0/i-15:0/i-14:0/18:2(9Z,11Z)) (SMP52176); Cardiolipin Biosynthesis CL(i-12:0/i-15:0/i-14:0/a-13:0) (SMP52177); Cardiolipin Biosynthesis CL(i-12:0/i-15:0/i-14:0/a-15:0) (SMP52178); Cardiolipin Biosynthesis CL(i-12:0/i-15:0/i-14:0/a-17:0) (SMP52179); Cardiolipin Biosynthesis CL(i-12:0/i-15:0/i-14:0/a-21:0) (SMP52180); Cardiolipin Biosynthesis CL(i-12:0/i-15:0/i-14:0/a-25:0) (SMP52181); Cardiolipin Biosynthesis CL(i-12:0/i-15:0/i-14:0/i-12:0) (SMP52182); Cardiolipin Biosynthesis CL(i-12:0/i-15:0/i-14:0/i-13:0) (SMP52183); Cardiolipin Biosynthesis CL(i-12:0/i-15:0/i-14:0/i-14:0) (SMP52184); Cardiolipin Biosynthesis CL(i-12:0/i-15:0/i-14:0/i-15:0) (SMP52185); Cardiolipin Biosynthesis CL(i-12:0/i-15:0/i-14:0/i-16:0) (SMP52186); Cardiolipin Biosynthesis CL(i-12:0/i-15:0/i-14:0/i-17:0) (SMP52187); Cardiolipin Biosynthesis CL(i-12:0/i-15:0/i-14:0/i-18:0) (SMP52188); Cardiolipin Biosynthesis CL(i-12:0/i-15:0/i-14:0/i-19:0) (SMP52189); Cardiolipin Biosynthesis CL(i-12:0/i-15:0/i-14:0/i-20:0) (SMP52190); Cardiolipin Biosynthesis CL(i-12:0/i-15:0/i-14:0/i-21:0) (SMP52191); Cardiolipin Biosynthesis CL(i-12:0/i-15:0/i-14:0/i-22:0) (SMP52192); Cardiolipin Biosynthesis CL(i-12:0/i-15:0/i-14:0/i-24:0) (SMP52193); Cardiolipin Biosynthesis CL(i-12:0/i-15:0/i-15:0/18:2(9Z,11Z)) (SMP52194); Cardiolipin Biosynthesis CL(i-12:0/i-15:0/i-15:0/a-13:0) (SMP52195); Cardiolipin Biosynthesis CL(i-12:0/i-15:0/i-15:0/a-15:0) (SMP52196); Cardiolipin Biosynthesis CL(i-12:0/i-15:0/i-15:0/a-17:0) (SMP52197); Cardiolipin Biosynthesis CL(i-12:0/i-15:0/i-15:0/a-21:0) (SMP52198); Cardiolipin Biosynthesis CL(i-12:0/i-15:0/i-15:0/a-25:0) (SMP52199); Cardiolipin Biosynthesis CL(i-12:0/i-15:0/i-15:0/i-12:0) (SMP52200); Cardiolipin Biosynthesis CL(i-12:0/i-15:0/i-15:0/i-13:0) (SMP52201); Cardiolipin Biosynthesis CL(i-12:0/i-15:0/i-15:0/i-14:0) (SMP52202); Cardiolipin Biosynthesis CL(i-12:0/i-15:0/i-15:0/i-15:0) (SMP52203); Cardiolipin Biosynthesis CL(i-12:0/i-15:0/i-15:0/i-16:0) (SMP52204); Cardiolipin Biosynthesis CL(i-12:0/i-15:0/i-15:0/i-17:0) (SMP52205); Cardiolipin Biosynthesis CL(i-12:0/i-15:0/i-15:0/i-18:0) (SMP52206); Cardiolipin Biosynthesis CL(i-12:0/i-15:0/i-15:0/i-19:0) (SMP52207); Cardiolipin Biosynthesis CL(i-12:0/i-15:0/i-15:0/i-20:0) (SMP52208); Cardiolipin Biosynthesis CL(i-12:0/i-15:0/i-15:0/i-21:0) (SMP52209); Cardiolipin Biosynthesis CL(i-12:0/i-15:0/i-15:0/i-22:0) (SMP52210); Cardiolipin Biosynthesis CL(i-12:0/i-15:0/i-15:0/i-24:0) (SMP52211); Cardiolipin Biosynthesis CL(i-12:0/i-15:0/i-16:0/18:2(9Z,11Z)) (SMP52212); Cardiolipin Biosynthesis CL(i-12:0/i-15:0/i-16:0/a-13:0) (SMP52213); Cardiolipin Biosynthesis CL(i-12:0/i-15:0/i-16:0/a-15:0) (SMP52214); Cardiolipin Biosynthesis CL(i-12:0/i-15:0/i-16:0/a-17:0) (SMP52215); Cardiolipin Biosynthesis CL(i-12:0/i-15:0/i-16:0/a-21:0) (SMP52216); Cardiolipin Biosynthesis CL(i-12:0/i-15:0/i-16:0/a-25:0) (SMP52217); Cardiolipin Biosynthesis CL(i-12:0/i-15:0/i-16:0/i-12:0) (SMP52218); Cardiolipin Biosynthesis CL(i-12:0/i-15:0/i-16:0/i-13:0) (SMP52219); Cardiolipin Biosynthesis CL(i-12:0/i-15:0/i-16:0/i-14:0) (SMP52220); Cardiolipin Biosynthesis CL(i-12:0/i-15:0/i-16:0/i-15:0) (SMP52221); Cardiolipin Biosynthesis CL(i-12:0/i-15:0/i-16:0/i-16:0) (SMP52222); Cardiolipin Biosynthesis CL(i-12:0/i-15:0/i-16:0/i-17:0) (SMP52223); Cardiolipin Biosynthesis CL(i-12:0/i-15:0/i-16:0/i-18:0) (SMP52224); Cardiolipin Biosynthesis CL(i-12:0/i-15:0/i-16:0/i-19:0) (SMP52225); Cardiolipin Biosynthesis CL(i-12:0/i-15:0/i-16:0/i-20:0) (SMP52226); Cardiolipin Biosynthesis CL(i-12:0/i-15:0/i-16:0/i-21:0) (SMP52227); Cardiolipin Biosynthesis CL(i-12:0/i-15:0/i-16:0/i-22:0) (SMP52228); Cardiolipin Biosynthesis CL(i-12:0/i-15:0/i-16:0/i-24:0) (SMP52229); Cardiolipin Biosynthesis CL(i-12:0/i-15:0/i-17:0/18:2(9Z,11Z)) (SMP52230); Cardiolipin Biosynthesis CL(i-12:0/i-15:0/i-17:0/a-13:0) (SMP52231); Cardiolipin Biosynthesis CL(i-12:0/i-15:0/i-17:0/a-15:0) (SMP52232); Cardiolipin Biosynthesis CL(i-12:0/i-15:0/i-17:0/a-17:0) (SMP52233); Cardiolipin Biosynthesis CL(i-12:0/i-15:0/i-17:0/a-21:0) (SMP52234); Cardiolipin Biosynthesis CL(i-12:0/i-15:0/i-17:0/a-25:0) (SMP52235); Cardiolipin Biosynthesis CL(i-12:0/i-15:0/i-17:0/i-12:0) (SMP52236); Cardiolipin Biosynthesis CL(i-12:0/i-15:0/i-17:0/i-13:0) (SMP52237); Cardiolipin Biosynthesis CL(i-12:0/i-15:0/i-17:0/i-14:0) (SMP52238); Cardiolipin Biosynthesis CL(i-12:0/i-15:0/i-17:0/i-15:0) (SMP52239); Cardiolipin Biosynthesis CL(i-12:0/i-15:0/i-17:0/i-16:0) (SMP52240); Cardiolipin Biosynthesis CL(i-12:0/i-15:0/i-17:0/i-17:0) (SMP52241); Cardiolipin Biosynthesis CL(i-12:0/i-15:0/i-17:0/i-18:0) (SMP52242); Cardiolipin Biosynthesis CL(i-12:0/i-15:0/i-17:0/i-19:0) (SMP52243); Cardiolipin Biosynthesis CL(i-12:0/i-15:0/i-17:0/i-20:0) (SMP52244); Cardiolipin Biosynthesis CL(i-12:0/i-15:0/i-17:0/i-21:0) (SMP52245); Cardiolipin Biosynthesis CL(i-12:0/i-15:0/i-17:0/i-22:0) (SMP52246); Cardiolipin Biosynthesis CL(i-12:0/i-15:0/i-17:0/i-24:0) (SMP52247); Cardiolipin Biosynthesis CL(i-12:0/i-15:0/i-18:0/18:2(9Z,11Z)) (SMP52248); Cardiolipin Biosynthesis CL(i-12:0/i-15:0/i-18:0/a-13:0) (SMP52249); Cardiolipin Biosynthesis CL(i-12:0/i-15:0/i-18:0/a-15:0) (SMP52250); Cardiolipin Biosynthesis CL(i-12:0/i-15:0/i-18:0/a-17:0) (SMP52251); Cardiolipin Biosynthesis CL(i-12:0/i-15:0/i-18:0/a-21:0) (SMP52252); Cardiolipin Biosynthesis CL(i-12:0/i-15:0/i-18:0/a-25:0) (SMP52253); Cardiolipin Biosynthesis CL(i-12:0/i-15:0/i-18:0/i-12:0) (SMP52254); Cardiolipin Biosynthesis CL(i-12:0/i-15:0/i-18:0/i-13:0) (SMP52255); Cardiolipin Biosynthesis CL(i-12:0/i-15:0/i-18:0/i-14:0) (SMP52256); Cardiolipin Biosynthesis CL(i-12:0/i-15:0/i-18:0/i-15:0) (SMP52257); Cardiolipin Biosynthesis CL(i-12:0/i-15:0/i-18:0/i-16:0) (SMP52258); Cardiolipin Biosynthesis CL(i-12:0/i-15:0/i-18:0/i-17:0) (SMP52259); Cardiolipin Biosynthesis CL(i-12:0/i-15:0/i-18:0/i-18:0) (SMP52260); Cardiolipin Biosynthesis CL(i-12:0/i-15:0/i-18:0/i-19:0) (SMP52261); Cardiolipin Biosynthesis CL(i-12:0/i-15:0/i-18:0/i-20:0) (SMP52262); Cardiolipin Biosynthesis CL(i-12:0/i-15:0/i-18:0/i-21:0) (SMP52263); Cardiolipin Biosynthesis CL(i-12:0/i-15:0/i-18:0/i-22:0) (SMP52264); Cardiolipin Biosynthesis CL(i-12:0/i-15:0/i-19:0/18:2(9Z,11Z)) (SMP52265); Cardiolipin Biosynthesis CL(i-12:0/i-15:0/i-19:0/a-13:0) (SMP52266); Cardiolipin Biosynthesis CL(i-12:0/i-15:0/i-19:0/a-15:0) (SMP52267); Cardiolipin Biosynthesis CL(i-12:0/i-15:0/i-19:0/a-17:0) (SMP52268); Cardiolipin Biosynthesis CL(i-12:0/i-15:0/i-19:0/a-21:0) (SMP52269); Cardiolipin Biosynthesis CL(i-12:0/i-15:0/i-19:0/a-25:0) (SMP52270); Cardiolipin Biosynthesis CL(i-12:0/i-15:0/i-19:0/i-12:0) (SMP52271); Cardiolipin Biosynthesis CL(i-12:0/i-15:0/i-19:0/i-13:0) (SMP52272); Cardiolipin Biosynthesis CL(i-12:0/i-15:0/i-19:0/i-14:0) (SMP52273); Cardiolipin Biosynthesis CL(i-12:0/i-15:0/i-19:0/i-15:0) (SMP52274); Cardiolipin Biosynthesis CL(i-12:0/i-15:0/i-19:0/i-16:0) (SMP52275); Cardiolipin Biosynthesis CL(i-12:0/i-15:0/i-19:0/i-17:0) (SMP52276); Cardiolipin Biosynthesis CL(i-12:0/i-15:0/i-19:0/i-18:0) (SMP52277); Cardiolipin Biosynthesis CL(i-12:0/i-15:0/i-19:0/i-19:0) (SMP52278); Cardiolipin Biosynthesis CL(i-12:0/i-15:0/i-19:0/i-20:0) (SMP52279); Cardiolipin Biosynthesis CL(i-12:0/i-15:0/i-19:0/i-21:0) (SMP52280); Cardiolipin Biosynthesis CL(i-12:0/i-15:0/i-19:0/i-22:0) (SMP52281); Cardiolipin Biosynthesis CL(i-12:0/i-15:0/i-19:0/i-24:0) (SMP52282); Cardiolipin Biosynthesis CL(i-12:0/i-15:0/i-20:0/18:2(9Z,11Z)) (SMP52283); Cardiolipin Biosynthesis CL(i-12:0/i-15:0/i-20:0/a-13:0) (SMP52284); Cardiolipin Biosynthesis CL(i-12:0/i-15:0/i-20:0/a-15:0) (SMP52285); Cardiolipin Biosynthesis CL(i-12:0/i-15:0/i-20:0/a-17:0) (SMP52286); Cardiolipin Biosynthesis CL(i-12:0/i-15:0/i-20:0/a-21:0) (SMP52287); Cardiolipin Biosynthesis CL(i-12:0/i-15:0/i-20:0/a-25:0) (SMP52288); Cardiolipin Biosynthesis CL(i-12:0/i-15:0/i-20:0/i-12:0) (SMP52289); Cardiolipin Biosynthesis CL(i-12:0/i-15:0/i-20:0/i-13:0) (SMP52290); Cardiolipin Biosynthesis CL(i-12:0/i-15:0/i-20:0/i-14:0) (SMP52291); Cardiolipin Biosynthesis CL(i-12:0/i-15:0/i-20:0/i-15:0) (SMP52292); Cardiolipin Biosynthesis CL(i-12:0/i-15:0/i-20:0/i-16:0) (SMP52293); Cardiolipin Biosynthesis CL(i-12:0/i-15:0/i-20:0/i-17:0) (SMP52294); Cardiolipin Biosynthesis CL(i-12:0/i-15:0/i-20:0/i-18:0) (SMP52295); Cardiolipin Biosynthesis CL(i-12:0/i-15:0/i-20:0/i-19:0) (SMP52296); Cardiolipin Biosynthesis CL(i-12:0/i-15:0/i-20:0/i-20:0) (SMP52297); Cardiolipin Biosynthesis CL(i-12:0/i-15:0/i-20:0/i-21:0) (SMP52298); Cardiolipin Biosynthesis CL(i-12:0/i-15:0/i-20:0/i-22:0) (SMP52299); Cardiolipin Biosynthesis CL(i-12:0/i-15:0/i-20:0/i-24:0) (SMP52300); Cardiolipin Biosynthesis CL(i-12:0/i-15:0/i-21:0/18:2(9Z,11Z)) (SMP52301); Cardiolipin Biosynthesis CL(i-12:0/i-15:0/i-21:0/a-13:0) (SMP52302); Cardiolipin Biosynthesis CL(i-12:0/i-15:0/i-21:0/a-15:0) (SMP52303); Cardiolipin Biosynthesis CL(i-12:0/i-15:0/i-21:0/a-17:0) (SMP52304); Cardiolipin Biosynthesis CL(i-12:0/i-15:0/i-21:0/a-21:0) (SMP52305); Cardiolipin Biosynthesis CL(i-12:0/i-15:0/i-21:0/a-25:0) (SMP52306); Cardiolipin Biosynthesis CL(i-12:0/i-15:0/i-21:0/i-12:0) (SMP52307); Cardiolipin Biosynthesis CL(i-12:0/i-15:0/i-21:0/i-13:0) (SMP52308); Cardiolipin Biosynthesis CL(i-12:0/i-15:0/i-21:0/i-14:0) (SMP52309); Cardiolipin Biosynthesis CL(i-12:0/i-15:0/i-21:0/i-15:0) (SMP52310); Cardiolipin Biosynthesis CL(i-12:0/i-15:0/i-21:0/i-16:0) (SMP52311); Cardiolipin Biosynthesis CL(i-12:0/i-15:0/i-21:0/i-17:0) (SMP52312); Cardiolipin Biosynthesis CL(i-12:0/i-15:0/i-21:0/i-18:0) (SMP52313); Cardiolipin Biosynthesis CL(i-12:0/i-15:0/i-21:0/i-19:0) (SMP52314); Cardiolipin Biosynthesis CL(i-12:0/i-15:0/i-21:0/i-20:0) (SMP52315); Cardiolipin Biosynthesis CL(i-12:0/i-15:0/i-21:0/i-21:0) (SMP52316); Cardiolipin Biosynthesis CL(i-12:0/i-15:0/i-21:0/i-22:0) (SMP52317); Cardiolipin Biosynthesis CL(i-12:0/i-15:0/i-21:0/i-24:0) (SMP52318); Cardiolipin Biosynthesis CL(i-12:0/i-15:0/i-22:0/18:2(9Z,11Z)) (SMP52319); Cardiolipin Biosynthesis CL(i-12:0/i-15:0/i-22:0/a-13:0) (SMP52320); Cardiolipin Biosynthesis CL(i-12:0/i-15:0/i-22:0/a-15:0) (SMP52321); Cardiolipin Biosynthesis CL(i-12:0/i-15:0/i-22:0/a-17:0) (SMP52322); Cardiolipin Biosynthesis CL(i-12:0/i-15:0/i-22:0/a-21:0) (SMP52323); Cardiolipin Biosynthesis CL(i-12:0/i-15:0/i-22:0/a-25:0) (SMP52324); Cardiolipin Biosynthesis CL(i-12:0/i-15:0/i-22:0/i-12:0) (SMP52325); Cardiolipin Biosynthesis CL(i-12:0/i-15:0/i-22:0/i-13:0) (SMP52326); Cardiolipin Biosynthesis CL(i-12:0/i-15:0/i-22:0/i-14:0) (SMP52327); Cardiolipin Biosynthesis CL(i-12:0/i-15:0/i-22:0/i-15:0) (SMP52328); Cardiolipin Biosynthesis CL(i-12:0/i-15:0/i-22:0/i-16:0) (SMP52329); Cardiolipin Biosynthesis CL(i-12:0/i-15:0/i-22:0/i-17:0) (SMP52330); Cardiolipin Biosynthesis CL(i-12:0/i-15:0/i-22:0/i-18:0) (SMP52331); Cardiolipin Biosynthesis CL(i-12:0/i-15:0/i-22:0/i-19:0) (SMP52332); Cardiolipin Biosynthesis CL(i-12:0/i-15:0/i-22:0/i-20:0) (SMP52333); Cardiolipin Biosynthesis CL(i-12:0/i-15:0/i-22:0/i-21:0) (SMP52334); Cardiolipin Biosynthesis CL(i-12:0/i-15:0/i-22:0/i-22:0) (SMP52335); Cardiolipin Biosynthesis CL(i-12:0/i-15:0/i-22:0/i-24:0) (SMP52336); Cardiolipin Biosynthesis CL(i-12:0/i-15:0/i-24:0/18:2(9Z,11Z)) (SMP52337); Cardiolipin Biosynthesis CL(i-12:0/i-15:0/i-24:0/a-13:0) (SMP52338); Cardiolipin Biosynthesis CL(i-12:0/i-15:0/i-24:0/a-15:0) (SMP52339); Cardiolipin Biosynthesis CL(i-12:0/i-15:0/i-24:0/a-17:0) (SMP52340); Cardiolipin Biosynthesis CL(i-12:0/i-15:0/i-24:0/a-21:0) (SMP52341); Cardiolipin Biosynthesis CL(i-12:0/i-15:0/i-24:0/a-25:0) (SMP52342); Cardiolipin Biosynthesis CL(i-12:0/i-15:0/i-24:0/i-12:0) (SMP52343); Cardiolipin Biosynthesis CL(i-12:0/i-15:0/i-24:0/i-13:0) (SMP52344); Cardiolipin Biosynthesis CL(i-12:0/i-15:0/i-24:0/i-14:0) (SMP52345); Cardiolipin Biosynthesis CL(i-12:0/i-15:0/i-24:0/i-15:0) (SMP52346); Cardiolipin Biosynthesis CL(i-12:0/i-15:0/i-24:0/i-16:0) (SMP52347); Cardiolipin Biosynthesis CL(i-12:0/i-15:0/i-24:0/i-17:0) (SMP52348); Cardiolipin Biosynthesis CL(i-12:0/i-15:0/i-24:0/i-18:0) (SMP52349); Cardiolipin Biosynthesis CL(i-12:0/i-15:0/i-24:0/i-19:0) (SMP52350); Cardiolipin Biosynthesis CL(i-12:0/i-15:0/i-24:0/i-20:0) (SMP52351); Cardiolipin Biosynthesis CL(i-12:0/i-15:0/i-24:0/i-21:0) (SMP52352); Cardiolipin Biosynthesis CL(i-12:0/i-15:0/i-24:0/i-22:0) (SMP52353); Cardiolipin Biosynthesis CL(i-12:0/i-15:0/i-24:0/i-24:0) (SMP52354); Cardiolipin Biosynthesis CL(i-12:0/i-16:0/18:2(9Z,11Z)/18:2(9Z,11Z)) (SMP52355); Cardiolipin Biosynthesis CL(i-12:0/i-16:0/18:2(9Z,11Z)/a-13:0) (SMP52356); Cardiolipin Biosynthesis CL(i-12:0/i-16:0/18:2(9Z,11Z)/a-15:0) (SMP52357); Cardiolipin Biosynthesis CL(i-12:0/i-16:0/18:2(9Z,11Z)/a-17:0) (SMP52358); Cardiolipin Biosynthesis CL(i-12:0/i-16:0/18:2(9Z,11Z)/a-21:0) (SMP52359); Cardiolipin Biosynthesis CL(i-12:0/i-16:0/18:2(9Z,11Z)/a-25:0) (SMP52360); Cardiolipin Biosynthesis CL(i-12:0/i-16:0/18:2(9Z,11Z)/i-12:0) (SMP52361); Cardiolipin Biosynthesis CL(i-12:0/i-16:0/18:2(9Z,11Z)/i-13:0) (SMP52362); Cardiolipin Biosynthesis CL(i-12:0/i-16:0/18:2(9Z,11Z)/i-14:0) (SMP52363); Cardiolipin Biosynthesis CL(i-12:0/i-16:0/18:2(9Z,11Z)/i-15:0) (SMP52364); Cardiolipin Biosynthesis CL(i-12:0/i-16:0/18:2(9Z,11Z)/i-16:0) (SMP52365); Cardiolipin Biosynthesis CL(i-12:0/i-16:0/18:2(9Z,11Z)/i-17:0) (SMP52366); Cardiolipin Biosynthesis CL(i-12:0/i-16:0/18:2(9Z,11Z)/i-18:0) (SMP52367); Cardiolipin Biosynthesis CL(i-12:0/i-16:0/18:2(9Z,11Z)/i-19:0) (SMP52368); Cardiolipin Biosynthesis CL(i-12:0/i-16:0/18:2(9Z,11Z)/i-20:0) (SMP52369); Cardiolipin Biosynthesis CL(i-12:0/i-16:0/18:2(9Z,11Z)/i-21:0) (SMP52370); Cardiolipin Biosynthesis CL(i-12:0/i-16:0/18:2(9Z,11Z)/i-22:0) (SMP52371); Cardiolipin Biosynthesis CL(i-12:0/i-16:0/18:2(9Z,11Z)/i-24:0) (SMP52372); Cardiolipin Biosynthesis CL(i-12:0/i-16:0/a-13:0/18:2(9Z,11Z)) (SMP52373); Cardiolipin Biosynthesis CL(i-12:0/i-16:0/a-13:0/a-13:0) (SMP52374); Cardiolipin Biosynthesis CL(i-12:0/i-16:0/a-13:0/a-15:0) (SMP52375); Cardiolipin Biosynthesis CL(i-12:0/i-16:0/a-13:0/a-17:0) (SMP52376); Cardiolipin Biosynthesis CL(i-12:0/i-16:0/a-13:0/a-21:0) (SMP52377); Cardiolipin Biosynthesis CL(i-12:0/i-16:0/a-13:0/a-25:0) (SMP52378); Cardiolipin Biosynthesis CL(i-12:0/i-16:0/a-13:0/i-12:0) (SMP52379); Cardiolipin Biosynthesis CL(i-12:0/i-16:0/a-13:0/i-13:0) (SMP52380); Cardiolipin Biosynthesis CL(i-12:0/i-16:0/a-13:0/i-14:0) (SMP52381); Cardiolipin Biosynthesis CL(i-12:0/i-16:0/a-13:0/i-15:0) (SMP52382); Cardiolipin Biosynthesis CL(i-12:0/i-16:0/a-13:0/i-16:0) (SMP52383); Cardiolipin Biosynthesis CL(i-12:0/i-16:0/a-13:0/i-17:0) (SMP52384); Cardiolipin Biosynthesis CL(i-12:0/i-16:0/a-13:0/i-18:0) (SMP52385); Cardiolipin Biosynthesis CL(i-12:0/i-16:0/a-13:0/i-19:0) (SMP52386); Cardiolipin Biosynthesis CL(i-12:0/i-16:0/a-13:0/i-20:0) (SMP52387); Cardiolipin Biosynthesis CL(i-12:0/i-16:0/a-13:0/i-21:0) (SMP52388); Cardiolipin Biosynthesis CL(i-12:0/i-16:0/a-13:0/i-22:0) (SMP52389); Cardiolipin Biosynthesis CL(i-12:0/i-16:0/a-13:0/i-24:0) (SMP52390); Cardiolipin Biosynthesis CL(i-12:0/i-16:0/a-15:0/18:2(9Z,11Z)) (SMP52391); Cardiolipin Biosynthesis CL(i-12:0/i-16:0/a-15:0/a-13:0) (SMP52392); Cardiolipin Biosynthesis CL(i-12:0/i-16:0/a-15:0/a-15:0) (SMP52393); Cardiolipin Biosynthesis CL(i-12:0/i-16:0/a-15:0/a-17:0) (SMP52394); Cardiolipin Biosynthesis CL(i-12:0/i-16:0/a-15:0/a-21:0) (SMP52395); Cardiolipin Biosynthesis CL(i-12:0/i-16:0/a-15:0/a-25:0) (SMP52396); Cardiolipin Biosynthesis CL(i-12:0/i-16:0/a-15:0/i-12:0) (SMP52397); Cardiolipin Biosynthesis CL(i-12:0/i-16:0/a-15:0/i-13:0) (SMP52398); Cardiolipin Biosynthesis CL(i-12:0/i-16:0/a-15:0/i-14:0) (SMP52399); Cardiolipin Biosynthesis CL(i-12:0/i-16:0/a-15:0/i-15:0) (SMP52400); Cardiolipin Biosynthesis CL(i-12:0/i-16:0/a-15:0/i-16:0) (SMP52401); Cardiolipin Biosynthesis CL(i-12:0/i-16:0/a-15:0/i-17:0) (SMP52402); Cardiolipin Biosynthesis CL(i-12:0/i-16:0/a-15:0/i-18:0) (SMP52403); Cardiolipin Biosynthesis CL(i-12:0/i-16:0/a-15:0/i-19:0) (SMP52404); Cardiolipin Biosynthesis CL(i-12:0/i-16:0/a-15:0/i-20:0) (SMP52405); Cardiolipin Biosynthesis CL(i-12:0/i-16:0/a-15:0/i-21:0) (SMP52406); Cardiolipin Biosynthesis CL(i-12:0/i-16:0/a-15:0/i-22:0) (SMP52407); Cardiolipin Biosynthesis CL(i-12:0/i-16:0/a-15:0/i-24:0) (SMP52408); Cardiolipin Biosynthesis CL(i-12:0/i-16:0/a-17:0/18:2(9Z,11Z)) (SMP52409); Cardiolipin Biosynthesis CL(i-12:0/i-16:0/a-17:0/a-13:0) (SMP52410); Cardiolipin Biosynthesis CL(i-12:0/i-16:0/a-17:0/a-15:0) (SMP52411); Cardiolipin Biosynthesis CL(i-12:0/i-16:0/a-17:0/a-17:0) (SMP52412); Cardiolipin Biosynthesis CL(i-12:0/i-16:0/a-17:0/a-21:0) (SMP52413); Cardiolipin Biosynthesis CL(i-12:0/i-16:0/a-17:0/a-25:0) (SMP52414); Cardiolipin Biosynthesis CL(i-12:0/i-16:0/a-17:0/i-12:0) (SMP52415); Cardiolipin Biosynthesis CL(i-12:0/i-16:0/a-17:0/i-13:0) (SMP52416); Cardiolipin Biosynthesis CL(i-12:0/i-16:0/a-17:0/i-14:0) (SMP52417); Cardiolipin Biosynthesis CL(i-12:0/i-16:0/a-17:0/i-15:0) (SMP52418); Cardiolipin Biosynthesis CL(i-12:0/i-16:0/a-17:0/i-16:0) (SMP52419); Cardiolipin Biosynthesis CL(i-12:0/i-16:0/a-17:0/i-17:0) (SMP52420); Cardiolipin Biosynthesis CL(i-12:0/i-16:0/a-17:0/i-18:0) (SMP52421); Cardiolipin Biosynthesis CL(i-12:0/i-16:0/a-17:0/i-19:0) (SMP52422); Cardiolipin Biosynthesis CL(i-12:0/i-16:0/a-17:0/i-20:0) (SMP52423); Cardiolipin Biosynthesis CL(i-12:0/i-16:0/a-17:0/i-21:0) (SMP52424); Cardiolipin Biosynthesis CL(i-12:0/i-16:0/a-17:0/i-22:0) (SMP52425); Cardiolipin Biosynthesis CL(i-12:0/i-16:0/a-17:0/i-24:0) (SMP52426); Cardiolipin Biosynthesis CL(i-12:0/i-16:0/a-21:0/18:2(9Z,11Z)) (SMP52427); Cardiolipin Biosynthesis CL(i-12:0/i-16:0/a-21:0/a-13:0) (SMP52428); Cardiolipin Biosynthesis CL(i-12:0/i-16:0/a-21:0/a-15:0) (SMP52429); Cardiolipin Biosynthesis CL(i-12:0/i-16:0/a-21:0/a-17:0) (SMP52430); Cardiolipin Biosynthesis CL(i-12:0/i-16:0/a-21:0/a-21:0) (SMP52431); Cardiolipin Biosynthesis CL(i-12:0/i-16:0/a-21:0/a-25:0) (SMP52432); Cardiolipin Biosynthesis CL(i-12:0/i-16:0/a-21:0/i-12:0) (SMP52433); Cardiolipin Biosynthesis CL(i-12:0/i-16:0/a-21:0/i-13:0) (SMP52434); Cardiolipin Biosynthesis CL(i-12:0/i-16:0/a-21:0/i-14:0) (SMP52435); Cardiolipin Biosynthesis CL(i-12:0/i-16:0/a-21:0/i-15:0) (SMP52436); Cardiolipin Biosynthesis CL(i-12:0/i-16:0/a-21:0/i-16:0) (SMP52437); Cardiolipin Biosynthesis CL(i-12:0/i-16:0/a-21:0/i-17:0) (SMP52438); Cardiolipin Biosynthesis CL(i-12:0/i-16:0/a-21:0/i-18:0) (SMP52439); Cardiolipin Biosynthesis CL(i-12:0/i-16:0/a-21:0/i-19:0) (SMP52440); Cardiolipin Biosynthesis CL(i-12:0/i-16:0/a-21:0/i-20:0) (SMP52441); Cardiolipin Biosynthesis CL(i-12:0/i-16:0/a-21:0/i-21:0) (SMP52442); Cardiolipin Biosynthesis CL(i-12:0/i-16:0/a-21:0/i-22:0) (SMP52443); Cardiolipin Biosynthesis CL(i-12:0/i-16:0/a-21:0/i-24:0) (SMP52444); Cardiolipin Biosynthesis CL(i-12:0/i-16:0/a-25:0/18:2(9Z,11Z)) (SMP52445); Cardiolipin Biosynthesis CL(i-12:0/i-16:0/a-25:0/a-13:0) (SMP52446)